One subsystem of RA5 (SystemsBioinformatics/pub-data), a genome-scale metabolic model of Pseudomonas putida KT2440: 31 reactions and 67 genes.

reaction | equation | compartment | EC | gene rule | PMID
L-Phenylalanine:2-oxoglutarate aminotransferase | 2-Oxoglutarate + L-Phenylalanine <=> L-Glutamate + Phenylpyruvate | system | 2.6.1.1, 2.6.1.5, 2.6.1.9, 2.6.1.57 | PP_4692 or PP_3786 or PP_0967 or PP_1972 or PP_3590 | -
Phenylpyruvate:oxygen oxidoreductase (hydroxylating,decarboxylating) | Oxygen + Phenylpyruvate <=> CO2 + 2-Hydroxyphenylacetate | system | 1.13.11.27 | PP_3433 or PP_2554 | -
L-phenylalanine carboxy-lyase (phenylethylamine-forming) | L-Phenylalanine => CO2 + Phenethylamine | system | 4.1.1.28, 4.1.1.53 | PP_2552 | -
Phenethylamine:oxygen oxidoreductase (deaminating) | H2O + Oxygen + Phenethylamine <=> Ammonia + Hydrogen peroxide + Phenylacetaldehyde | system | 1.4.3.4, 1.4.3.21 | PP_4983 or PP_4155 | -
Phenylacetaldehyde:NAD+ oxidoreductase | H2O + NAD+ + Phenylacetaldehyde <=> NADH + H+ + Phenylacetic acid | system | 1.2.1.5, 1.2.1.39 | PP_2487 or PP_3463 or PP_3646 or PP_1948 or PP_0708 or PP_5372 or PP_2694 or PP_5120 or PP_5258 | -
Aldehyde:NADP+ oxidoreductase | H2O + NADP+ + Phenylacetaldehyde <=> NADPH + H+ + Phenylacetic acid | system | 1.2.1.5 | PP_5120 | -
Phenylacetate:CoA ligase | ATP + CoA + Phenylacetic acid <=> Diphosphate + AMP + Phenylacetyl-CoA | system | 6.2.1.30 | PP_3279 | -
phenylacetyl-CoA:quinone oxidoreductase | H2O + Phenylacetyl-CoA + 2 Quinone => Phenylglyoxylyl-CoA + 2 Hydroquinone (C15603) | system | 1.17.5.1 | PP_0257 | -
phenylglyoxylyl-CoA hydrolase | H2O + Phenylglyoxylyl-CoA => CoA + alpha-Oxo-benzeneacetic acid | system | 3.1.2.25 | PP_0257 | -
phenylacetyl-CoA:oxygen oxidoreductase (1,2-epoxidizing) | NADPH + Oxygen + H+ + Phenylacetyl-CoA <=> H2O + NADP+ + 2-(1,2-Epoxy-1,2-dihydrophenyl)acetyl-CoA | system | 1.14.13.149 | PP_3274 or PP_1163 or PP_0316 or PP_0808 or PP_3278 or PP_3277 or PP_3276 or PP_3275 | -
2-(1,2-epoxy-1,2-dihydrophenyl)acetyl-CoA isomerase | 2-(1,2-Epoxy-1,2-dihydrophenyl)acetyl-CoA <=> 2-Oxepin-2(3H)-ylideneacetyl-CoA | system | 5.3.3.18 | PP_3283 or PP_3726 or PP_4030 or PP_3732 | -
2-oxepin-2(3H)-ylideneacetyl-CoA hydrolyase | H2O + 2-Oxepin-2(3H)-ylideneacetyl-CoA <=> 3-Oxo-5,6-dehydrosuberyl-CoA semialdehyde | system | 3.3.2.12 | PP_3270 | -
3-oxo-5,6-dehydrosuberyl-CoA semialdehyde:NADP+ oxidoreductase | H2O + NADP+ + 3-Oxo-5,6-dehydrosuberyl-CoA semialdehyde <=> NADPH + H+ + 3-Oxo-5,6-dehydrosuberyl-CoA | system | 1.2.1.91 | PP_3270 | -
2,3-didehydroadipoyl-CoA:acetyl-CoA C-didehydroadipoyltransferase (double bond migration) | CoA + 3-Oxo-5,6-dehydrosuberyl-CoA <=> Acetyl-CoA + 5-Carboxy-2-pentenoyl-CoA | system | 2.3.1.223 | PP_3754 or PP_1377 or PP_3280 or PP_2137 or PP_2051 or PP_3355 or PP_3283 or PP_3726 or PP_4030 or PP_3732 | -
succinyl-CoA:acetyl-CoA C-acyltransferase; | Acetyl-CoA + Succinyl-CoA <=> CoA + 3-Oxoadipyl-CoA | system | 2.3.1.16, 2.3.1.174 | PP_3754 or PP_1377 or PP_3280 or PP_2137 or PP_2051 or PP_0582 or PP_3355 | -
(S)-3-hydroxyacyl-CoA:NAD+ oxidoreductase | NAD+ + (3S)-3-Hydroxyadipyl-CoA <=> NADH + H+ + 3-Oxoadipyl-CoA | system | 1.1.1.35, 1.1.1.157 | PP_3282 or PP_3755 or PP_2136 | -
3-hydroxy-3-(4-hydroxy-3-methoxyphenyl)propionyl-CoA:vanillin lyase (acetyl-CoA-forming) | 4-Hydroxy-3-methoxyphenyl-beta-hydroxypropanoyl-CoA <=> Acetyl-CoA + 4-Hydroxy-3-methoxy-benzaldehyde | system | 4.1.2.41 | PP_3358 | -
(3S)-3-hydroxyacyl-CoA hydro-lyase | H2O + 5-Carboxy-2-pentenoyl-CoA <=> (3S)-3-Hydroxyadipyl-CoA | system | 4.2.1.17 | PP_2136 or PP_3284 or PP_4030 or PP_3491 or PP_1412 or PP_3732 or PP_1845 | -
R09840 | H2O + Phenylacetyl-CoA => CoA + Phenylacetic acid | system | 3.1.2.- | PP_3281 | -
2-phenylacetamide amidohydrolase | H2O + 2-Phenylacetamide <=> Ammonia + Phenylacetic acid | system | 3.5.1.4 | PP_2932 | -
4-hydroxy-2-oxopentanoate pyruvate-lyase (acetaldehyde-forming) | Pyruvate + Acetaldehyde <=> 4-Hydroxy-2-oxopentanoate | system | 4.1.3.39 | PP_1791 | -
4-hydroxy-2-oxopentanoate hydro-lyase (2-oxopent-4-enoate-forming) | H2O + 2-Hydroxy-2,4-pentadienoate <=> 4-Hydroxy-2-oxopentanoate | system | 4.2.1.80 | PP_2652 | -
D-phenylalanine:quinone oxidoreductase (deaminating) | H2O + D-Phenylalanine + Quinone => Ammonia + Phenylpyruvate + Hydroquinone (C15603) | system | 1.4.5.1 | PP_5270 or PP_4434 or PP_3596 or PP_4311 | -
N-Benzoylglycine amidohydrolase | H2O + Hippurate => Glycine + Benzoate | system | 3.5.1.32 | PP_2704 | -
L-Phenylalanine,tetrahydrobiopterin:oxygen oxidoreductase (4-hydroxylating) | Oxygen + L-Phenylalanine + Tetrahydrobiopterin <=> H2O + L-Tyrosine + Dihydrobiopterin | system | 1.14.16.1 | PP_4490 | -
phenylpropanoate:NAD+ delta2-oxidoreductase | NAD+ + Phenylpropanoate <=> NADH + H+ + trans-Cinnamate | system | 1.3.1.31 | PP_0310 or PP_2869 or PP_4753 or PP_2008 or PP_2994 | -
trans-cinnamate,NADH:oxygen oxidoreductase (2,3-hydroxylating) | NADH + Oxygen + H+ + trans-Cinnamate <=> NAD+ + cis-3-(3-Carboxyethenyl)-3,5-cyclohexadiene-1,2-diol | system | 1.14.12.19 | PP_3175 or PP_0626 | -
trans-feruloyl-CoA hydratase; | H2O + Feruloyl-CoA <=> 4-Hydroxy-3-methoxyphenyl-beta-hydroxypropanoyl-CoA | system | 4.2.1.101 | PP_3358 | -
3-phenylpropanoate,NADH:oxygen oxidoreductase (2,3-hydroxylating) | NADH + Oxygen + H+ + Phenylpropanoate <=> NAD+ + cis-3-(Carboxy-ethyl)-3,5-cyclo-hexadiene-1,2-diol | system | 1.14.12.19 | PP_3175 or PP_0626 | -
(2Z,4E,7E)-2-Hydroxy-6-oxonona-2,4,7-triene-1,9-dioate fumarylhydrolase | H2O + 2-Hydroxy-6-ketononatrienedioate <=> Fumarate + 2-Hydroxy-2,4-pentadienoate | system | 3.7.1.14 | PP_0553 | -
2-hydroxy-6-oxonona-2,4-diene-1,9-dioate succinylhydrolase | Succinate + 2-Hydroxy-2,4-pentadienoate <=> H2O + 2-Hydroxy-6-oxonona-2,4-diene-1,9-dioate | system | 3.7.1.14 | PP_0553 | -

Genes: PP_4692, PP_3786, PP_0967, PP_1972, PP_3590, PP_2552, PP_1791, PP_3754, PP_1377, PP_3280, PP_2137, PP_2051, PP_0582, PP_3355, PP_3433, PP_2554, PP_5270, PP_4434, PP_3596, PP_4311, PP_2704, PP_4490, PP_0310, PP_2869, PP_4753, PP_2008, PP_2994, PP_2487, PP_3463, PP_3646, PP_1948, PP_0708, PP_5372, PP_2694, PP_5120, PP_5258, PP_3279, PP_2932, PP_2652, PP_0553, PP_4983, PP_4155, PP_3358, PP_3175, PP_0626, PP_3282, PP_3755, PP_2136, PP_3284, PP_4030, PP_3491, PP_1412, PP_3732, PP_1845, PP_0257, PP_3270, PP_3283, PP_3726, PP_3274, PP_1163, PP_0316, PP_0808, PP_3278, PP_3277, PP_3276, PP_3275, PP_3281

Subsystem: Phenylalanine metabolism